pyruvate fermentation to ethanol III in an organism or community that the file does not name
Subsystem of SRR22360817_bin.7 (ParkinsonLab/Chicken_microbiome), a genome-scale metabolic model of an organism or community that the file does not name. It holds 17 reactions and 3 genes.

1. Ethanol:NAD+ oxidoreductase, EC 1.1.1.1
   NAD + Ethanol ⇌ H+ + NADH + Acetaldehyde  (cytosol)
   Genes: k141_199222_1696_560

2. Glycerol:NAD+ oxidoreductase, EC 1.1.1.21, 1.1.1.139
   NAD + Glycerol ⇌ H+ + NADH + D-Glyceraldehyde  (cytosol)
   Genes: k141_10558_1129_149 or k141_199222_1696_560

3. Retinol:NAD+ oxidoreductase, EC 1.1.1.1
   NAD + Retinol ⇌ H+ + NADH + Retinal  (cytosol)
   Genes: k141_199222_1696_560

4. Propane-1,3-diol:NAD+ 1-oxidoreductase, EC 1.1.1.202
   H+ + NADH + Propanal ⇌ NAD + Optal  (cytosol)
   Genes: k141_199222_1696_572

5. Phenylethylalcohol:NAD+ oxidoreductase, EC 1.1.1.1
   NAD + 2-phenylethanol ⇌ H+ + NADH + alpha-Tolualdehyde  (cytosol)
   Genes: k141_199222_1696_560

6. 4-Hydroxyphenylethanol:NAD+ oxidoreductase, EC 1.1.1.1
   NAD + Tyrosol ⇌ H+ + NADH + 4-Hydroxyphenylacetaldehyde  (cytosol)
   Genes: k141_199222_1696_560

7. rxn03282, EC 1.1.1.1
   NAD + 5beta-Cholestane-3alpha,7alpha,26-triol ⇌ H+ + NADH + 3alpha,7alpha-Dihydroxy-5beta-cholestan-26-al  (cytosol)
   Genes: k141_199222_1696_560

8. 3,4-Dihydroxyphenylethyleneglycol:NAD+ oxidoreductase, EC 1.1.1.1
   NAD + 3,4-Dihydroxyphenylethyleneglycol ⇌ H+ + NADH + 3,4-Dihydroxymandelaldehyde  (cytosol)
   Genes: k141_199222_1696_560

9. 3-Methylbutanol:NAD(P) oxidoreductase, EC 1.1.1.1
   NAD + Isoamyl alcohol ⇌ H+ + NADH + 3-Methylbutanal  (cytosol)
   Genes: k141_199222_1696_560

10. 1-hydroxymethylnaphthalene:NAD+ oxidoreductase, EC 1.1.1.1
   NAD + 1-Naphthalenemethanol ⇌ H+ + NADH + 1-Naphthaldehyde  (cytosol)
   Genes: k141_199222_1696_560

11. (2-naphthyl)methanol:NAD+ oxidoreductase, EC 1.1.1.1
   NAD + (2-Naphthyl)methanol ⇌ H+ + NADH + 2-Naphthaldehyde  (cytosol)
   Genes: k141_199222_1696_560

12. Trichloroethanol:NAD+ oxidoreductase, EC 1.1.1.1
   H+ + NADH + Chloral hydrate → H2O + NAD + Trichloroethanol  (cytosol)
   Genes: k141_199222_1696_560

13. alcophosphamide:NAD+ oxidoreductase, EC 1.1.1.1
   H+ + NADH + Aldophosphamide ⇌ NAD + Alcophosphamide  (cytosol)
   Genes: k141_199222_1696_560

14. 2-phenyl-1,3-propanediol monocarbamate:NAD+ oxidoreductase, EC 1.1.1.1
   NAD + 2-Phenyl-1,3-propanediol monocarbamate ⇌ H+ + NADH + 3-Carbamoyl-2-phenylpropionaldehyde  (cytosol)
   Genes: k141_199222_1696_560

15. 4-hydroxy-5-phenyltetrahydro-1,3-oxazin-2-one:NAD+ oxidoreductase, EC 1.1.1.1
   NAD + 4-Hydroxy-5-phenyltetrahydro-1,3-oxazin-2-one ⇌ H+ + NADH + 5-Phenyl-1,3-oxazinane-2,4-dione  (cytosol)
   Genes: k141_199222_1696_560

16. trans-3-Chloro-2-propene-1-ol:NAD+ oxidoreductase, EC 1.1.1.1
   NAD + trans-3-Chloro-2-propene-1-ol ⇌ H+ + NADH + 3-Chloroallyl aldehyde  (cytosol)
   Genes: k141_199222_1696_560

17. cis-3-Chloro-2-propene-1-ol:NAD+ oxidoreductase, EC 1.1.1.1
   NAD + cis-3-Chloro-2-propene-1-ol ⇌ H+ + NADH + cis-3-Chloroallyl aldehyde  (cytosol)
   Genes: k141_199222_1696_560